Cardiolipin Biosynthesis CL(a-13:0/i-17:0/18:0/23:0) (SMP0451561)

Organism: Homo sapiens
Category: Metabolite Pathway / Metabolic

Summary
Cardiolipin (CL) is an important component of the inner mitochondrial membrane where it constitutes about 20% of the total lipid composition. It is essential for the optimal function of numerous enzymes that are involved in mitochondrial energy metabolism (Wikipedia). Cardiolipin biosynthesis occurs mainly in the mitochondria, but there also exists an alternative synthesis route for CDP-diacylglycerol that takes place in the endoplasmic reticulum. This second route may supplement this pathway. All membrane-localized enzymes are coloured dark green in the image. First, dihydroxyacetone phosphate (or glycerone phosphate) from glycolysis is used by the cytosolic enzyme glycerol-3-phosphate dehydrogenase [NAD(+)] to synthesize sn-glycerol 3-phosphate. Second, the mitochondrial outer membrane enzyme glycerol-3-phosphate acyltransferase esterifies an acyl-group to the sn-1 position of sn-glycerol 3-phosphate to form 1-acyl-sn-glycerol 3-phosphate (lysophosphatidic acid or LPA). Third, the enzyme 1-acyl-sn-glycerol-3-phosphate acyltransferase converts LPA into phosphatidic acid (PA or 1,2-diacyl-sn-glycerol 3-phosphate) by esterifying an acyl-group to the sn-2 position of the glycerol backbone. PA is then transferred to the inner mitochondrial membrane to continue cardiolipin synthesis. Fourth, magnesium-dependent phosphatidate cytidylyltransferase catalyzes the conversion of PA into CDP-diacylglycerol. Fifth, CDP-diacylglycerol--glycerol-3-phosphate 3-phosphatidyltransferase synthesizes phosphatidylglycerophosphate (PGP). Sixth, phosphatidylglycerophosphatase and protein-tyrosine phosphatase dephosphorylates PGP to form phosphatidylglycerol (PG). Last, cardiolipin synthase catalyzes the synthesis of cardiolipin by transferring a phosphatidyl group from a second CDP-diacylglycerol to PG. It requires a divalent metal cation cofactor.

Reactions among these elements
1. Dihydroxyacetone phosphate + NADH => Glycerol 3-phosphate + NAD; catalyst: Glycerol-3-phosphate dehydrogenase [NAD(+)], cytoplasmic (GPD1)
2. Anteisotridecanoyl-CoA + Glycerol 3-phosphate => Coenzyme A + LysoPA(a-13:0/0:0); catalyst: Glycerol-3-phosphate acyltransferase (GPAM)
3. LysoPA(a-13:0/0:0) + Isoheptadecanoyl-CoA => PA(a-13:0/i-17:0) + Coenzyme A; catalyst: 1-Acyl-sn-glycerol-3-phosphate acyltransferase epsilon (AGPAT5)
4. Cytidine triphosphate + PA(a-13:0/i-17:0) => Pyrophosphate + CDP-DG(a-13:0/i-17:0); catalyst: Phosphatidate cytidylyltransferase 2 (CDS2)
5. CDP-DG(a-13:0/i-17:0) + Glycerol 3-phosphate => PGP(a-13:0/i-17:0) + Cytidine monophosphate; catalyst: CDP-diacylglycerol--glycerol-3-phosphate 3-phosphatidyltransferase, mitochondrial (PGS1)

Proteins
Glycerol-3-phosphate dehydrogenase [NAD(+)], cytoplasmic (GPD1, P21695); 1-Acyl-sn-glycerol-3-phosphate acyltransferase epsilon (AGPAT5, Q9NUQ2); Phosphatidate cytidylyltransferase 2 (CDS2, O95674); CDP-diacylglycerol--glycerol-3-phosphate 3-phosphatidyltransferase, mitochondrial (PGS1, Q32NB8); Phosphatidylglycerophosphatase and protein-tyrosine phosphatase 1 (PTPMT1, Q8WUK0); Cardiolipin synthase (CRLS1, Q9UJA2); Glycerol-3-phosphate acyltransferase

Genes in the diagram
GPAM

Metabolites
Anteisotridecanoyl-CoA; CDP-DG(a-13:0/i-17:0); Coenzyme A; Cytidine monophosphate; Cytidine triphosphate; Dihydroxyacetone phosphate; Glycerol 3-phosphate; Hydrogen Ion; Isoheptadecanoyl-CoA; LysoPA(a-13:0/0:0); NAD; NADH; PA(a-13:0/i-17:0); PG(16:0/16:0); PGP(a-13:0/i-17:0); Phosphate; Pyrophosphate; Water

References
PMID 16678169, PMID 21173190, PMID 22409430, PMID 16460752, PMID 24549054, PMID 7772607, PMID 14702039, PMID 17974005